Path2Models BMID000000142416: beta-Alanine metabolism
Organism: Listeria monocytogenes FSL R2-561
4 reactions and 6 genes.
The model assigns no subsystems; reactions are grouped by the KEGG pathway of their KEGG reaction, so a group may be only a fragment of its pathway. Arrows are two-way because the pipeline did not curate directions.

1. (R)-Pantoate:beta-alanine ligase (AMP-forming) (MNXR4088_i), EC 6.3.2.1
   H(+) + diphosphate(3-) + AMP + (R)-pantothenate <=> beta-alanine zwitterion + ATP + (R)-pantoate  (intracellular)
   Genes: LMKG_00434

2. L-aspartate 1-carboxy-lyase (beta-alanine-forming) (MNXR855_i), EC 4.1.1.11, 4.1.1.15
   H(+) + L-aspartate(1-) <=> CO(2) + beta-alanine zwitterion  (intracellular)
   Genes: LMKG_01462 or LMKG_02705 or LMKG_02802 or LMKG_00435

3. 3-Oxopropanoate:NAD+ oxidoreductase (decarboxylating, CoA-acetylating) (MNXR3607_i), EC 1.2.1.-, 1.2.1.18, 1.2.1.27
   CoA + 3-oxopropanoate + NAD(+) <=> NADH(2-) + CO(2) + acetyl-CoA(4-)  (intracellular)
   Genes: LMKG_01528

4. 3-Oxopropanoate:NADP+ oxidoreductase (decarboxylating, CoA-acetylating) (MNXR5704_i), EC 1.2.1.-, 1.2.1.18
   CO(2) + acetyl-CoA(4-) + NADPH <=> CoA + 3-oxopropanoate + NADP(+)  (intracellular)
   Genes: LMKG_01528

Genes: LMKG_01528, LMKG_00434, LMKG_01462, LMKG_02705, LMKG_02802, LMKG_00435